Tyrosine metabolism in Neisseria weaveri
Subsystem of 28091.9 (emmamglass/PATHGENN), a genome-scale metabolic model of Neisseria weaveri. It holds 9 reactions and 10 genes.
The model file names no subsystems; reactions are grouped by the subsystem or pathway that their identifiers have in BiGG, VMH, KEGG or MetaCyc, so a group may be only a fragment of its pathway.
Gene identifiers with a prefix, such as nzo:SAMEA4504057_1529, appear to be sequence matches in KEGG and can belong to other species.

1. 3,4-Dihydroxy-L-Phenylalanine:Oxygen 4,5-Oxidoreductase (Recyclizing) (rxn01494_c), EC 1.13.11.-, 1.13.11.29
   O2 + L-Dopa => 4-(L-Alanin-3-yl)-2-hydroxy-cis,cis-muconate 6-semialdehyde + H+  (cytosol)
   Genes: nzo:SAMEA4504057_1529

2. 3-Hydroxyphenylacetate,NADH:oxygen oxidoreductase (3-hydroxylating) (rxn02363_c), EC 1.14.13.3, 1.14.14.9
   3-Hydroxyphenylacetate + NADH + O2 + H+ => Homoprotocatechuate + H2O + NAD  (cytosol)
   Genes: nwe:SAMEA3174300_1574

3. 4-hydroxyphenylacetate,NADH:oxygen oxidoreductase (3-hydroxylating) (rxn01945_c), EC 1.14.13.3, 1.14.14.9
   4-Hydroxyphenylacetate + NADH + O2 + H+ => Homoprotocatechuate + H2O + NAD  (cytosol)
   Genes: nwe:SAMEA3174300_1574

4. 3,4-Dihydroxyphenylglycolaldehyde Reductase (rxn38318_c), EC 1.1.1.1
   3,4-Dihydroxymandelaldehyde + NADH + H+ <=> 3,4-Dihydroxyphenylethyleneglycol + NAD  (cytosol)
   Genes: nwe:SAMEA3174300_1246 or nwe:SAMEA3174300_1348 or pca:Pcar_2506 or std:SPPN_10495

5. 3-Maleylpyruvate cis-trans-isomerase (rxn02728_c), EC 5.2.1.2, 5.2.1.4
   Maleylpyruvate <=> 3-Fumarylpyruvate  (cytosol)
   Genes: bhz:ACR54_01361

6. 3-Fumarylpyruvate Fumarylhydrolase (rxn00801_c), EC 3.7.1.-, 3.7.1.20, 3.7.1.5
   3-Fumarylpyruvate + H2O => Pyruvate + H+ + Fumarate  (cytosol)
   Genes: amah:DLM_2472

7. 4-Fumarylacetoacetate fumarylhydrola (rxn38106_c), EC 3.7.1.2
   Fumarylacetoacetate + H2O => H+ + Fumarate + Acetoacetate  (cytosol)
   Genes: nwe:SAMEA3174300_0907

8. rxn02883 (rxn02883_c), EC 4.2.1.-
   2-Oxohept-3-enedioate + H2O <=> 2,4-Dihydroxyhept-2-enedioate  (cytosol)
   Genes: bpt:Bpet2634

9. 2,4-dihydroxyhept-2-enedioate hydro-lyase (rxn04706_c), EC 4.2.1.-
   2-Hydroxyhepta-2,4-dienedioate + H2O <=> 2,4-Dihydroxyhept-2-enedioate  (cytosol)
   Genes: bpt:Bpet2634

Genes: nzo:SAMEA4504057_1529, nwe:SAMEA3174300_1574, nwe:SAMEA3174300_1246, nwe:SAMEA3174300_1348, pca:Pcar_2506, std:SPPN_10495, bhz:ACR54_01361, nwe:SAMEA3174300_0907, bpt:Bpet2634, amah:DLM_2472